KBase model GCF_000235605.1: Fatty acid elongation
Organism: Desulfosporosinus orientis DSM 765
17 reactions and 58 genes.
The model file names no subsystems; reactions are grouped by the subsystem or pathway that their identifiers have in BiGG, VMH, KEGG or MetaCyc, so a group may be only a fragment of its pathway.

- NAD + (S)-3-Hydroxyhexadecanoyl-CoA <-> NADH + H+ + 3-Oxopalmitoyl-CoA in the cytosol. (S)-3-Hydroxyhexadecanoyl-CoA:NAD+ oxidoreductase (EC 1.1.1.211, 1.1.1.35), encoded by DESOR_RS07340 and DESOR_RS14335 and DESOR_RS14785 and DESOR_RS04270 and DESOR_RS14270 and DESOR_RS05990 and DESOR_RS08610 and DESOR_RS19005 and DESOR_RS04115 and DESOR_RS04120 and DESOR_RS04150 and DESOR_RS12215 and DESOR_RS04080 and DESOR_RS12390 and DESOR_RS04250 and DESOR_RS12260 and DESOR_RS14360 and DESOR_RS05920 and DESOR_RS04160. KEGG R04737.
- Acetyl-CoA + Myristoyl-CoA <-> CoA + 3-Oxopalmitoyl-CoA in the cytosol. myristoyl-CoA:acetylCoA C-myristoyltransferase (EC 2.3.1.155, 2.3.1.16), encoded by DESOR_RS19720 or (DESOR_RS05995 and DESOR_RS14370 and DESOR_RS04275 and DESOR_RS14345 and DESOR_RS05915 and DESOR_RS07345 and DESOR_RS18800 and DESOR_RS12405 and DESOR_RS14705 and DESOR_RS04165 and DESOR_RS11420 and DESOR_RS05785 and DESOR_RS04130 and DESOR_RS14795 and DESOR_RS04085 and DESOR_RS14330 and DESOR_RS08615 and DESOR_RS06005 and DESOR_RS12205 and DESOR_RS19010 and DESOR_RS12230 and DESOR_RS04190 and DESOR_RS08650). KEGG R03991.
- Acetyl-CoA + Hexanoyl-CoA <-> CoA + 3-Oxooctanoyl-CoA in the cytosol. Hexanoyl-CoA:acetyl-CoA C-acyltransferase (EC 2.3.1.16), encoded by DESOR_RS19720 or (DESOR_RS04275 and DESOR_RS14370 and DESOR_RS05995 and DESOR_RS14345 and DESOR_RS05915 and DESOR_RS07345 and DESOR_RS18800 and DESOR_RS12405 and DESOR_RS14705 and DESOR_RS04165 and DESOR_RS11420 and DESOR_RS05785 and DESOR_RS04130 and DESOR_RS14795 and DESOR_RS04085 and DESOR_RS14330 and DESOR_RS08615 and DESOR_RS06005 and DESOR_RS12205 and DESOR_RS19010 and DESOR_RS04190 and DESOR_RS12230 and DESOR_RS08650). KEGG R04747.
- NAD + (S)-Hydroxyoctanoyl-CoA <-> NADH + H+ + 3-Oxooctanoyl-CoA in the cytosol. (S)-Hydroxyoctanoyl-CoA:NAD+ oxidoreductase (EC 1.1.1.211, 1.1.1.35), encoded by DESOR_RS07340 and DESOR_RS14335 and DESOR_RS14785 and DESOR_RS04270 and DESOR_RS05990 and DESOR_RS14270 and DESOR_RS12390 and DESOR_RS08610 and DESOR_RS14360 and DESOR_RS04250 and DESOR_RS12260 and DESOR_RS04150 and DESOR_RS12215 and DESOR_RS04120 and DESOR_RS04080 and DESOR_RS19005 and DESOR_RS04115 and DESOR_RS05920 and DESOR_RS04160. KEGG R04745.
- (S)-Hydroxydecanoyl-CoA <-> H2O + (2E)-Decenoyl-CoA in the cytosol. (S)-Hydroxydecanoyl-CoA hydro-lyase (EC 4.2.1.17, 4.2.1.74), encoded by DESOR_RS14340 and DESOR_RS14420 and DESOR_RS04105 and DESOR_RS14270 and DESOR_RS14405 and DESOR_RS10005 and DESOR_RS08670 and DESOR_RS14790 and DESOR_RS12210 and DESOR_RS14260 and DESOR_RS05985 and DESOR_RS05725 and DESOR_RS06890 and DESOR_RS03700 and DESOR_RS05900. KEGG R04744.
- (S)-3-Hydroxydodecanoyl-CoA <-> H2O + (2E)-Dodecenoyl-CoA in the cytosol. (S)-3-Hydroxydodecanoyl-CoA hydro-lyase (EC 4.2.1.17, 4.2.1.74), encoded by DESOR_RS14340 and DESOR_RS05985 and DESOR_RS14420 and DESOR_RS04105 and DESOR_RS14270 and DESOR_RS14405 and DESOR_RS10005 and DESOR_RS08670 and DESOR_RS14790 and DESOR_RS12210 and DESOR_RS14260 and DESOR_RS06890 and DESOR_RS05725 and DESOR_RS03700 and DESOR_RS05900. KEGG R04170.
- NAD + (S)-3-Hydroxytetradecanoyl-CoA <-> NADH + H+ + 3-Oxotetradecanoyl-CoA in the cytosol. (S)-3-Hydroxytetradecanoyl-CoA:NAD+ oxidoreductase (EC 1.1.1.211, 1.1.1.35), encoded by DESOR_RS14335 and DESOR_RS07340 and DESOR_RS14785 and DESOR_RS04270 and DESOR_RS14270 and DESOR_RS05990 and DESOR_RS12390 and DESOR_RS08610 and DESOR_RS19005 and DESOR_RS14360 and DESOR_RS04150 and DESOR_RS04120 and DESOR_RS12215 and DESOR_RS04080 and DESOR_RS04115 and DESOR_RS04250 and DESOR_RS12260 and DESOR_RS05920 and DESOR_RS04160. KEGG R04739.
- Acetyl-CoA + Lauroyl-CoA <-> CoA + 3-Oxotetradecanoyl-CoA in the cytosol. Lauroyl-CoA:acetyl-CoA C-acyltransferase (EC 2.3.1.16), encoded by DESOR_RS19720 or (DESOR_RS05995 and DESOR_RS04275 and DESOR_RS14370 and DESOR_RS14345 and DESOR_RS05915 and DESOR_RS07345 and DESOR_RS18800 and DESOR_RS12405 and DESOR_RS14705 and DESOR_RS04165 and DESOR_RS11420 and DESOR_RS05785 and DESOR_RS04130 and DESOR_RS14795 and DESOR_RS04085 and DESOR_RS14330 and DESOR_RS08615 and DESOR_RS06005 and DESOR_RS12205 and DESOR_RS19010 and DESOR_RS12230 and DESOR_RS04190 and DESOR_RS08650). KEGG R03858.
- (S)-3-Hydroxyhexadecanoyl-CoA <-> H2O + (2E)-Hexadecenoyl-CoA in the cytosol. (S)-3-Hydroxyhexadecanoyl-CoA hydro-lyase (EC 4.2.1.17, 4.2.1.74), encoded by DESOR_RS14340 and DESOR_RS14420 and DESOR_RS03700 and DESOR_RS14270 and DESOR_RS14405 and DESOR_RS10005 and DESOR_RS08670 and DESOR_RS14790 and DESOR_RS05725 and DESOR_RS14260 and DESOR_RS05900 and DESOR_RS05985 and DESOR_RS04105 and DESOR_RS06890 and DESOR_RS12210. KEGG R04738.
- NAD + (S)-Hydroxydecanoyl-CoA <-> NADH + H+ + 3-Oxodecanoyl-CoA in the cytosol. (S)-Hydroxydecanoyl-CoA:NAD+ oxidoreductase (EC 1.1.1.211, 1.1.1.35), encoded by DESOR_RS07340 and DESOR_RS14335 and DESOR_RS14785 and DESOR_RS04270 and DESOR_RS14270 and DESOR_RS05990 and DESOR_RS12390 and DESOR_RS08610 and DESOR_RS19005 and DESOR_RS14360 and DESOR_RS04150 and DESOR_RS04120 and DESOR_RS04080 and DESOR_RS12215 and DESOR_RS04115 and DESOR_RS12260 and DESOR_RS04250 and DESOR_RS05920 and DESOR_RS04160. KEGG R04743.
- Acetyl-CoA + Octanoyl-CoA <-> CoA + 3-Oxodecanoyl-CoA in the cytosol. Octanoyl-CoA:acetyl-CoA C-acyltransferase (EC 2.3.1.16), encoded by DESOR_RS19720 or (DESOR_RS05995 and DESOR_RS14370 and DESOR_RS04275 and DESOR_RS14345 and DESOR_RS05915 and DESOR_RS07345 and DESOR_RS18800 and DESOR_RS12405 and DESOR_RS14705 and DESOR_RS04165 and DESOR_RS11420 and DESOR_RS05785 and DESOR_RS04130 and DESOR_RS14795 and DESOR_RS04085 and DESOR_RS14330 and DESOR_RS08615 and DESOR_RS06005 and DESOR_RS12205 and DESOR_RS19010 and DESOR_RS12230 and DESOR_RS04190 and DESOR_RS08650). KEGG R03778.
- (S)-Hydroxyoctanoyl-CoA <-> H2O + (2E)-Octenoyl-CoA in the cytosol. (S)-Hydroxyoctanoyl-CoA hydro-lyase (EC 4.2.1.17, 4.2.1.74), encoded by DESOR_RS14340 and DESOR_RS05985 and DESOR_RS14420 and DESOR_RS04105 and DESOR_RS14270 and DESOR_RS14405 and DESOR_RS10005 and DESOR_RS08670 and DESOR_RS14790 and DESOR_RS05725 and DESOR_RS12210 and DESOR_RS05900 and DESOR_RS06890 and DESOR_RS14260 and DESOR_RS03700. KEGG R04746.
- Acetyl-CoA + Decanoyl-CoA <-> CoA + 3-Oxododecanoyl-CoA in the cytosol. Decanoyl-CoA:acetyl-CoA C-acyltransferase (EC 2.3.1.16), encoded by DESOR_RS19720 or (DESOR_RS04275 and DESOR_RS14370 and DESOR_RS05995 and DESOR_RS14345 and DESOR_RS05915 and DESOR_RS07345 and DESOR_RS18800 and DESOR_RS12405 and DESOR_RS14705 and DESOR_RS04165 and DESOR_RS11420 and DESOR_RS05785 and DESOR_RS04130 and DESOR_RS14795 and DESOR_RS04085 and DESOR_RS14330 and DESOR_RS08615 and DESOR_RS06005 and DESOR_RS12205 and DESOR_RS19010 and DESOR_RS04190 and DESOR_RS12230 and DESOR_RS08650). KEGG R04742.
- NAD + (S)-3-Hydroxydodecanoyl-CoA <-> NADH + H+ + 3-Oxododecanoyl-CoA in the cytosol. (S)-3-Hydroxydodecanoyl-CoA:NAD+ oxidoreductase (EC 1.1.1.211, 1.1.1.35), encoded by DESOR_RS07340 and DESOR_RS14335 and DESOR_RS14785 and DESOR_RS04270 and DESOR_RS05990 and DESOR_RS14270 and DESOR_RS12390 and DESOR_RS08610 and DESOR_RS14360 and DESOR_RS12260 and DESOR_RS04250 and DESOR_RS19005 and DESOR_RS12215 and DESOR_RS04150 and DESOR_RS04115 and DESOR_RS04120 and DESOR_RS04080 and DESOR_RS05920 and DESOR_RS04160. KEGG R04741.
- NAD + (S)-Hydroxyhexanoyl-CoA <-> NADH + H+ + 3-Oxohexanoyl-CoA in the cytosol. (S)-Hydroxyhexanoyl-CoA:NAD+ oxidoreductase (EC 1.1.1.211, 1.1.1.35), encoded by DESOR_RS07340 and DESOR_RS14335 and DESOR_RS14785 and DESOR_RS04270 and DESOR_RS14270 and DESOR_RS05990 and DESOR_RS12390 and DESOR_RS08610 and DESOR_RS19005 and DESOR_RS14360 and DESOR_RS04150 and DESOR_RS04120 and DESOR_RS04080 and DESOR_RS12215 and DESOR_RS04115 and DESOR_RS04250 and DESOR_RS12260 and DESOR_RS05920 and DESOR_RS04160. KEGG R04748.
- Acetyl-CoA + Butyryl-CoA <-> CoA + 3-Oxohexanoyl-CoA in the cytosol. butanoyl-CoA:acetyl-CoA C-butanoyltransferase (EC 2.3.1.16, 2.3.1.9), encoded by DESOR_RS19720 or (DESOR_RS04275 and DESOR_RS14370 and DESOR_RS05995 and DESOR_RS14345 and DESOR_RS05915 and DESOR_RS07345 and DESOR_RS18800 and DESOR_RS12405 and DESOR_RS14705 and DESOR_RS04165 and DESOR_RS11420 and DESOR_RS05785 and DESOR_RS04130 and DESOR_RS14795 and DESOR_RS04085 and DESOR_RS14330 and DESOR_RS08615 and DESOR_RS06005 and DESOR_RS12205 and DESOR_RS19010 and DESOR_RS04190 and DESOR_RS12230 and DESOR_RS08650) or (DESOR_RS04275 and DESOR_RS14370 and DESOR_RS05995 and DESOR_RS14345 and DESOR_RS05915 and DESOR_RS07345 and DESOR_RS18800 and DESOR_RS12405 and DESOR_RS14400 and DESOR_RS14705 and DESOR_RS04165 and DESOR_RS11420 and DESOR_RS05785 and DESOR_RS04130 and DESOR_RS14795 and DESOR_RS04085 and DESOR_RS14330 and DESOR_RS08615 and DESOR_RS06005 and DESOR_RS12205 and DESOR_RS19010 and DESOR_RS04190 and DESOR_RS12230 and DESOR_RS08650). KEGG R01177.
- (S)-3-Hydroxytetradecanoyl-CoA <-> H2O + (2E)-Tetradecenoyl-CoA in the cytosol. (S)-3-Hydroxytetradecanoyl-CoA hydro-lyase (EC 4.2.1.17, 4.2.1.74), encoded by DESOR_RS14340 and DESOR_RS14420 and DESOR_RS14270 and DESOR_RS14405 and DESOR_RS10005 and DESOR_RS08670 and DESOR_RS14790 and DESOR_RS05725 and DESOR_RS12210 and DESOR_RS14260 and DESOR_RS05985 and DESOR_RS04105 and DESOR_RS06890 and DESOR_RS03700 and DESOR_RS05900. KEGG R04740.

Genes: DESOR_RS07340, DESOR_RS14335, DESOR_RS14785, DESOR_RS04270, DESOR_RS14270, DESOR_RS05990, DESOR_RS08610, DESOR_RS19005, DESOR_RS04115, DESOR_RS04120, DESOR_RS04150, DESOR_RS12215, DESOR_RS04080, DESOR_RS12390, DESOR_RS04250, DESOR_RS12260, DESOR_RS14360, DESOR_RS05920, DESOR_RS04160, DESOR_RS19720, DESOR_RS04275, DESOR_RS14370, DESOR_RS05995, DESOR_RS14345, DESOR_RS05915, DESOR_RS07345, DESOR_RS18800, DESOR_RS12405, DESOR_RS14705, DESOR_RS04165, DESOR_RS11420, DESOR_RS05785, DESOR_RS04130, DESOR_RS14795, DESOR_RS04085, DESOR_RS14330, DESOR_RS08615, DESOR_RS06005, DESOR_RS12205, DESOR_RS19010, DESOR_RS04190, DESOR_RS12230, DESOR_RS08650, DESOR_RS14340, DESOR_RS14420, DESOR_RS04105, DESOR_RS14405, DESOR_RS10005, DESOR_RS08670, DESOR_RS14790, DESOR_RS12210, DESOR_RS14260, DESOR_RS05985, DESOR_RS05725, DESOR_RS06890, DESOR_RS03700, DESOR_RS05900, DESOR_RS14400